Alanine and aspartate metabolism in Streptococcus pneumoniae PCS8203
Subsystem of AGORA2 Streptococcus pneumoniae PCS8203, a genome-scale metabolic model of Streptococcus pneumoniae PCS8203, version 2.01. It holds 7 reactions and 8 genes.

- L-alanine + Water + Nicotinamide adenine dinucleotide ⇌ proton + Nicotinamide adenine dinucleotide - reduced + Ammonium + Pyruvate in the cytosol. Alanine dehydrogenase (EC 1.4.1.1), encoded by Streptococcus_pneumoniae_PCS8203__.RAST.CDS.1112 or Streptococcus_pneumoniae_PCS8203__.RAST.CDS.1111. MetaNetX MNXR81648.
- L-alanine ⇌ D-alanine in the cytosol. Alanine Racemase (EC 5.1.1.1), encoded by Streptococcus_pneumoniae_PCS8203__.RAST.CDS.1944. Rhea 20252; KEGG R00401; MetaNetX MNXR95693.
- 2 D-alanine + ATP → ADP + D-Alanyl-D-alanine + proton + hydrogenphosphate in the cytosol. D-alanine--D-alanine ligase (EC 6.3.2.4), no gene assigned. MetaNetX MNXR614.
- L-aspartate + ATP + L-glutamine + Water → AMP + L-asparagine + L-glutamate + proton + Diphosphate in the cytosol. Asparagine Synthase (Glutamine-Hydrolysing) (EC 6.3.5.4), encoded by Streptococcus_pneumoniae_PCS8203__.RAST.CDS.241 or Streptococcus_pneumoniae_PCS8203__.RAST.CDS.243. Rhea 12231; KEGG R00578; MetaNetX MNXR96059.
- L-asparagine + Water → L-aspartate + Ammonium in the cytosol. L-Asparagine Amidohydrolase / Cyanoamino Acid Metabolism / Nitrogen Metabolism Ec:3.5.1.1 Ec:3.5.1.38, encoded by Streptococcus_pneumoniae_PCS8203__.RAST.CDS.1336. MetaNetX MNXR81754.
- L-aspartate + ATP + Ammonium → AMP + L-asparagine + proton + Diphosphate in the cytosol. asparagine synthetase (EC 6.3.1.1), encoded by Streptococcus_pneumoniae_PCS8203__.RAST.CDS.2287. MetaNetX MNXR81756.
- 2-Oxoglutarate + L-aspartate ⇌ L-glutamate + Oxaloacetate in the cytosol. Aspartate Transaminase (EC 2.6.1.1), encoded by Streptococcus_pneumoniae_PCS8203__.RAST.CDS.1498. Rhea 21827; KEGG R00355; MetaNetX MNXR96079.